# Caprolactam degradation - Arthrobacter sp. PGP41
KEGG pathway arth00930
Organism: Arthrobacter sp. PGP41 (Prokaryotes > Bacteria > Actinomycetota > Arthrobacter)
The steps and any description are KEGG's general ones. This genome's genes are matched to them by orthology.
Class: Metabolism > Xenobiotics biodegradation and metabolism

Reactions
epsilon-Caprolactone => 6-Hydroxyhexanoic acid. epsilon-Caprolactone + H2O <=> 6-Hydroxyhexanoic acid (R03751, EC 3.1.1.17). Catalysed by gluconolactonase: C3B78_09595.
5-Carboxy-2-pentenoyl-CoA => (3S)-3-Hydroxyadipyl-CoA. 5-Carboxy-2-pentenoyl-CoA + H2O <=> (3S)-3-Hydroxyadipyl-CoA (R06942, EC 4.2.1.17). Catalysed by enoyl-CoA hydratase: C3B78_02450.
